A KEGG organism pathway
Organism: Bradyrhizobium sp. ORS 285 (Prokaryotes > Bacteria > Alphaproteobacteria > Bradyrhizobium)
Derived from the reference map by orthology, which does not show that the pathway is active here.

## Reaction sequence 1 (genes listed for only part of it)
(1) D-Glyceraldehyde 3-phosphate + Pyruvate <=> 1-Deoxy-D-xylulose 5-phosphate. Pyruvate + D-Glyceraldehyde 3-phosphate <=> 1-Deoxy-D-xylulose 5-phosphate + CO2 (R05636, EC 2.2.1.7). Catalysed by 1-deoxy-D-xylulose-5-phosphate synthase: dxs (BRAD285_5093).
(2) 1-Deoxy-D-xylulose 5-phosphate => 2-C-Methyl-D-erythritol 4-phosphate. 2-C-Methyl-D-erythritol 4-phosphate + NADP+ <=> 1-Deoxy-D-xylulose 5-phosphate + NADPH + H+ (R05688, EC 1.1.1.267). Catalysed by 1-deoxy-D-xylulose-5-phosphate reductoisomerase: dxr (BRAD285_3240).
(3) 2-C-Methyl-D-erythritol 4-phosphate => 4-(Cytidine 5'-diphospho)-2-C-methyl-D-erythritol. 2-C-Methyl-D-erythritol 4-phosphate + CTP <=> 4-(Cytidine 5'-diphospho)-2-C-methyl-D-erythritol + Diphosphate (R05633, EC 2.7.7.60). Catalysed by 2-C-methyl-D-erythritol 4-phosphate cytidylyltransferase / 2-C-methyl-D-erythritol 2,4-cyclodiphosphate synthase: ispDF (BRAD285_3502).
(4) 4-(Cytidine 5'-diphospho)-2-C-methyl-D-erythritol => 2-Phospho-4-(cytidine 5'-diphospho)-2-C-methyl-D-erythritol. 4-(Cytidine 5'-diphospho)-2-C-methyl-D-erythritol + ATP <=> 2-Phospho-4-(cytidine 5'-diphospho)-2-C-methyl-D-erythritol + ADP (R05634, EC 2.7.1.148). Catalysed by 4-diphosphocytidyl-2-C-methyl-D-erythritol kinase: ispE (BRAD285_5269).
(5) 2-Phospho-4-(cytidine 5'-diphospho)-2-C-methyl-D-erythritol => 2-C-Methyl-D-erythritol 2,4-cyclodiphosphate. 2-Phospho-4-(cytidine 5'-diphospho)-2-C-methyl-D-erythritol <=> 2-C-Methyl-D-erythritol 2,4-cyclodiphosphate + CMP (R05637, EC 4.6.1.12). Catalysed by 2-C-methyl-D-erythritol 4-phosphate cytidylyltransferase / 2-C-methyl-D-erythritol 2,4-cyclodiphosphate synthase: ispDF.
(6) 2-C-Methyl-D-erythritol 2,4-cyclodiphosphate => 1-Hydroxy-2-methyl-2-butenyl 4-diphosphate. 2-C-Methyl-D-erythritol 2,4-cyclodiphosphate + 2 Reduced ferredoxin <=> 1-Hydroxy-2-methyl-2-butenyl 4-diphosphate + H2O + 2 Oxidized ferredoxin (R08689, EC 1.17.7.1). Catalysed by (E)-4-hydroxy-3-methylbut-2-enyl-diphosphate synthase: ispG (BRAD285_0009). Alternatively: 1-Hydroxy-2-methyl-2-butenyl 4-diphosphate + H2O + Oxidized flavodoxin <=> 2-C-Methyl-D-erythritol 2,4-cyclodiphosphate + Reduced flavodoxin (R10859, EC 1.17.7.3). Catalysed by (E)-4-hydroxy-3-methylbut-2-enyl-diphosphate synthase: ispG.
(7) 1-Hydroxy-2-methyl-2-butenyl 4-diphosphate => Isopentenyl diphosphate. 1-Hydroxy-2-methyl-2-butenyl 4-diphosphate + 2 Reduced ferredoxin + 2 H+ <=> Isopentenyl diphosphate + 2 Oxidized ferredoxin + H2O (R05884, EC 1.17.7.4). Catalysed by 4-hydroxy-3-methylbut-2-en-1-yl diphosphate reductase: ispH1 (BRAD285_6641), ispH (BRAD285_4708).
(8) Isopentenyl diphosphate <=> Dimethylallyl diphosphate. Reaction R01123. No gene is listed for this step.

## Reaction sequence 2
(1) Dimethylallyl diphosphate + Isopentenyl diphosphate => Geranyl diphosphate. Dimethylallyl diphosphate + Isopentenyl diphosphate <=> Diphosphate + Geranyl diphosphate (R01658, EC 2.5.1.1). Catalysed by farnesyl diphosphate synthase: BRAD285_0021; geranylgeranyl diphosphate synthase, type II: crtE (BRAD285_5784).
(2) Geranyl diphosphate + Isopentenyl diphosphate => trans,trans-Farnesyl diphosphate. Geranyl diphosphate + Isopentenyl diphosphate <=> Diphosphate + trans,trans-Farnesyl diphosphate (R02003, EC 2.5.1.10). Catalysed by farnesyl diphosphate synthase: BRAD285_0021; geranylgeranyl diphosphate synthase, type II: crtE.
(3) trans,trans-Farnesyl diphosphate + Isopentenyl diphosphate => Geranylgeranyl diphosphate. trans,trans-Farnesyl diphosphate + Isopentenyl diphosphate <=> Diphosphate + Geranylgeranyl diphosphate (R02061, EC 2.5.1.29). Catalysed by geranylgeranyl diphosphate synthase, type II: crtE.

## Further reactions
- Acetyl-CoA <=> Acetoacetyl-CoA. 2 Acetyl-CoA <=> CoA + Acetoacetyl-CoA (R00238, EC 2.3.1.9). Catalysed by acetyl-CoA C-acetyltransferase: BRAD285_2854, atoB (BRAD285_2869), phbA (BRAD285_0028), BRAD285_4950, BRAD285_0425, pimB (BRAD285_0484), BRAD285_6794, BRAD285_3090, BRAD285_4775.
- 1-Hydroxy-2-methyl-2-butenyl 4-diphosphate => Dimethylallyl diphosphate. Dimethylallyl diphosphate + 2 Oxidized ferredoxin + H2O <=> 1-Hydroxy-2-methyl-2-butenyl 4-diphosphate + 2 Reduced ferredoxin + 2 H+ (R08210, EC 1.17.7.4). Catalysed by 4-hydroxy-3-methylbut-2-en-1-yl diphosphate reductase: ispH1, ispH.
- trans,trans-Farnesyl diphosphate => di-trans,poly-cis-Undecaprenyl diphosphate. trans,trans-Farnesyl diphosphate + 8 Isopentenyl diphosphate <=> di-trans,poly-cis-Undecaprenyl diphosphate + 8 Diphosphate (R06447, EC 2.5.1.31). Catalysed by undecaprenyl diphosphate synthase: ispU (BRAD285_3238), uppS (BRAD285_7699).
- trans,trans-Farnesyl diphosphate => all-trans-Octaprenyl diphosphate. trans,trans-Farnesyl diphosphate + 5 Isopentenyl diphosphate <=> all-trans-Octaprenyl diphosphate + 5 Diphosphate (R09248, EC 2.5.1.90). Catalysed by octaprenyl-diphosphate synthase: ispB (BRAD285_5268).
- Geranylgeranyl diphosphate => Phytyl diphosphate. Geranylgeranyl diphosphate + 3 H+ + 3 NADPH <=> Phytyl diphosphate + 3 NADP+ (R02063, EC 1.3.1.83). Catalysed by geranylgeranyl diphosphate/geranylgeranyl-bacteriochlorophyllide a reductase: bchP (BRAD285_5768).

The pathway described above: Terpenoid backbone biosynthesis - Bradyrhizobium sp. ORS 285
KEGG pathway bro00900
Class: Metabolism > Metabolism of terpenoids and polyketides
